1356.0 (lanl/friendlyNets): Purine metabolism
Organism: Enterococcus sulfureus
63 reactions and 40 genes.
The model file names no subsystems; reactions are grouped by the subsystem or pathway that their identifiers have in BiGG, VMH, KEGG or MetaCyc, so a group may be only a fragment of its pathway.

reaction | equation | compartment | EC | gene rule | PMID
rxn01962_c0: XTP pyrophosphohydrolase | XTP + H2O => XMP + PPi + 2 H+ | cytosol | 3.6.1.-, 3.6.1.19, 3.6.1.66 | EOT47711.1 | -
rxn00917_c0: Xanthosine-5'-phosphate:L-glutamine amido-ligase (AMP-forming) | H2O + ATP + L-Glutamine + XMP => PPi + AMP + L-Glutamate + 3 H+ + GMP | cytosol | 6.3.5.2 | EOT46441.1 or EOT46441.1 | -
rxn00837_c0: inosine-5'-phosphate:NADP+ oxidoreductase (aminating) | GMP + NADPH + 2 H+ => NADP + NH3 + IMP | cytosol | 1.6.6.8, 1.7.1.7 | EOT47563.1 | -
rxn00838_c0: IMP:L-aspartate ligase (GDP-forming) | GTP + L-Aspartate + IMP => Phosphate + GDP + 2 H+ + Adenylosuccinate | cytosol | 6.3.4.4 | EOT46645.1 | -
rxn00800_c0: N6-(1,2-dicarboxyethyl)AMP AMP-lyase (fumarate-forming) | Adenylosuccinate <=> AMP + Fumarate | cytosol | 4.3.2.2 | EOT47547.1 or EOT47547.1 | -
rxn03136_c0: 1-(5'-Phosphoribosyl)-5-amino-4-(N-succinocarboxamide)-imidazole AMP-lyase | SAICAR <=> H+ + Fumarate + AICAR | cytosol | 4.3.2.2 | EOT47547.1 | -
rxn03039_c0: 1-(5'-Phosphoribosyl)-5-amino-4-imidazolecarboxamide:pyrophosphate phosphoribosyltransferase | AICAR + PPi + H+ <=> 5-Amino-4-imidazolecarboxyamide + PRPP | cytosol | 2.4.2.7 | EOT47697.1 | -
rxn00836_c0: IMP:diphosphate phospho-D-ribosyltransferase | PRPP + HYXN => PPi + IMP + H+ | cytosol | 2.4.2.8 | EOT45347.1 | -
rxn00831_c0: Inosine 5'-monophosphate phosphohydrolase | H2O + IMP => Phosphate + Inosine | cytosol | 3.1.3.5, 3.1.3.99 | EOT45897.1 | -
rxn01358_c0: inosine:phosphate alpha-D-ribosyltransferase | Inosine + Phosphate <=> Ribose 1-phosphate + HYXN | cytosol | 2.4.2.1, 2.4.2.15 | EOT46429.1 or EOT46428.1 | -
rxn01299_c0: Inosine ribohydrolase | H2O + Inosine <=> D-Ribose + HYXN | cytosol | 3.2.2.1, 3.2.2.2, 3.2.2.8 | EOT46452.1 | -
rxn01545_c0: Xanthosine ribohydrolase | Xanthosine + H2O <=> D-Ribose + XAN | cytosol | 3.2.2.1, 3.2.2.8 | EOT46452.1 | -
rxn01226_c0: Guanosine ribohydrolase | H2O + Guanosine <=> D-Ribose + Guanine | cytosol | 3.2.2.1, 3.2.2.8 | EOT46452.1 | -
rxn01548_c0: guanosine:phosphate alpha-D-ribosyltransferase | Phosphate + Guanosine <=> Guanine + Ribose 1-phosphate | cytosol | 2.4.2.1, 2.4.2.15 | EOT46429.1 or EOT46428.1 | -
rxn00915_c0: GMP:diphosphate 5-phospho-alpha-D-ribosyltransferase | PRPP + Guanine => PPi + H+ + GMP | cytosol | 2.4.2.22, 2.4.2.7, 2.4.2.8 | EOT45347.1 | -
rxn00913_c0: Guanosine 5'-monophosphate phosphohydrolase | H2O + GMP => Guanosine + Phosphate | cytosol | 3.1.3.5 | EOT45897.1 | -
rxn00239_c0: ATP:GMP phosphotransferase | ATP + H+ + GMP <=> ADP + GDP | cytosol | 2.7.4.8 | EOT46567.1 | -
rxn01446_c0: Deoxyguanosine:orthophosphate ribosyltransferase | Phosphate + Deoxyguanosine <=> Guanine + deoxyribose-1-phosphate | cytosol | 2.4.2.1, 2.4.2.4 | EOT46429.1 or EOT46428.1 | -
rxn01225_c0: Guanine aminohydrolase | H2O + H+ + Guanine => NH3 + XAN | cytosol | 3.5.4.3 | EOT45569.1 | -
rxn01544_c0: XMP:pyrophosphate phosphoribosyltransferase | PRPP + XAN => PPi + H+ + XMP | cytosol | 2.4.2.22, 2.4.2.8 | EOT47543.1 | -
rxn01961_c0: Xanthosine 5'-phosphate phosphohydrolase | H2O + XMP => Phosphate + Xanthosine | cytosol | 3.1.3.5 | EOT45897.1 | -
rxn01649_c0: Xanthosine:orthophosphate ribosyltransferase | Phosphate + Xanthosine <=> XAN + Ribose 1-phosphate | cytosol | 2.4.2.-, 2.4.2.1 | EOT46429.1 or EOT46428.1 | -
rxn01138_c0: Adenosine:phosphate alpha-D-ribosyltransferase | Phosphate + Adenosine <=> Adenine + Ribose 1-phosphate | cytosol | 2.4.2.1 | EOT46429.1 or EOT46428.1 | -
rxn00139_c0: AMP:diphosphate phospho-D-ribosyltransferase | PRPP + Adenine => PPi + AMP + H+ | cytosol | 2.4.2.7, 2.4.2.8 | EOT47697.1 | -
rxn01859_c0: Deoxyadenosine:orthophosphate ribosyltransferase | Phosphate + Deoxyadenosine <=> Adenine + deoxyribose-1-phosphate | cytosol | 2.4.2.1 | EOT46429.1 or EOT46428.1 | -
rxn01985_c0: Deoxyinosine:orthophosphate ribosyltransferase | Phosphate + Deoxyinosine <=> HYXN + deoxyribose-1-phosphate | cytosol | 2.4.2.1, 2.4.2.4 | EOT46429.1 or EOT46428.1 | -
rxn00834_c0: IMP:NAD+ oxidoreductase | H2O + NAD + IMP <=> NADH + H+ + XMP | cytosol | 1.1.1.205 | EOT46676.1 | -
rxn00832_c0: IMP 1,2-hydrolase (decyclizing) | H2O + IMP <=> FAICAR | cytosol | 2.1.2.3, 3.5.4.10 | EOT47561.1 | -
rxn03137_c0: 10-Formyltetrahydrofolate:5'-phosphoribosyl-5-amino-4-imidazolecarboxamide formyltransferase | 10-Formyltetrahydrofolate + AICAR <=> Tetrahydrofolate + FAICAR | cytosol | 2.1.2.3 | EOT47561.1 | -
rxn03004_c0: 10-Formyltetrahydrofolate:5'-phosphoribosylglycinamide formyltransferase | 10-Formyltetrahydrofolate + GAR <=> H+ + Tetrahydrofolate + N-Formyl-GAR | cytosol | 2.1.2.2 | EOT47560.1 | -
rxn03084_c0: 5'-Phosphoribosylformylglycinamide:L-glutamine amido-ligase (ADP-forming) | H2O + ATP + L-Glutamine + N-Formyl-GAR => ADP + Phosphate + L-Glutamate + H+ + 5'-Phosphoribosylformylglycinamidine | cytosol | 6.3.5.3 | EOT47557.1 and EOT47556.1 and EOT47555.1 | -
rxn02937_c0: 2-(Formamido)-N1-(5-phosphoribosyl)acetamidine cyclo-ligase (ADP-forming) | 5'-Phosphoribosylformylglycinamidine + ATP => AIR + ADP + Phosphate + H+ | cytosol | 6.3.3.1 | EOT47559.1 | -
rxn05114_c0: 5-amino-1-(5-phospho-D-ribosyl)imidazole:carbon-dioxide ligase (ADP-forming) | ATP + H2CO3 + AIR => ADP + Phosphate + H+ + 5-phosphoribosyl-5-carboxyaminoimidazole | cytosol | 6.3.4.18 | EOT47546.1 | -
rxn05115_c0: 5-carboxyamino-1-(5-phospho-D-ribosyl)imidazole carboxymutase | 5-phosphoribosyl-5-carboxyaminoimidazole <=> 5'-Phosphoribosyl-4-carboxy-5-aminoimidazole | cytosol | 5.4.99.18 | EOT47545.1 | -
rxn03147_c0: 1-(5-Phosphoribosyl)-5-amino-4-carboxyimidazole:L-aspartate ligase (ADP-forming) | 5'-Phosphoribosyl-4-carboxy-5-aminoimidazole + ATP + L-Aspartate => SAICAR + ADP + Phosphate + H+ | cytosol | 6.3.2.6 | EOT47554.1 | -
rxn00790_c0: 5-phosphoribosylamine:diphosphate phospho-alpha-D-ribosyltransferase (glutamate-amidating) | H2O + L-Glutamine + PRPP => 5-Phosphoribosylamine + PPi + L-Glutamate + H+ | cytosol | 2.4.2.14 | EOT47558.1 | -
rxn02895_c0: 5-Phospho-D-ribosylamine:glycine ligase (ADP-forming) | ATP + Glycine + 5-Phosphoribosylamine => ADP + Phosphate + H+ + GAR | cytosol | 6.3.4.13 | EOT47562.1 | -
rxn00242_c0: guanosine-3',5'-bis(diphosphate) 3'-diphosphohydrolase | Guanosine 3',5'-bis(diphosphate) + H2O => GDP + PPi | cytosol | 3.1.7.2 | EOT49529.1 | -
rxn00514_c0: Inosine 5'-triphosphate pyrophosphohydrolase | ITP + H2O => PPi + 2 H+ + IMP | cytosol | 3.6.1.-, 3.6.1.19, 3.6.1.8 | EOT47711.1 | -
rxn00097_c0: ATP:AMP phosphotransferase | ATP + AMP + H+ <=> 2 ADP | cytosol | 2.7.4.3 | EOT46394.1 | -
rxn05234_c0: 2'-Deoxyguanosine 5'-triphosphate:oxydized-thioredoxin 2'-oxidoreductase | GTP + trdrd => H2O + dGTP + trdox | cytosol | 1.17.4.2 | EOT51432.1 | -
rxn01354_c0: dGTP:pyruvate 2-O-phosphotransferase | dGTP + Pyruvate <=> dGDP + Phosphoenolpyruvate + H+ | cytosol | 2.7.1.40 | EOT51296.1 | -
rxn00840_c0: dATP:pyruvate 2-O-phosphotransferase | Pyruvate + dATP <=> Phosphoenolpyruvate + H+ + dADP | cytosol | 2.7.1.40 | EOT51296.1 | -
rxn01127_c0: ATP:dAMP phosphotransferase | ATP + H+ + dAMP <=> ADP + dADP | cytosol | 2.7.4.11, 2.7.4.3 | EOT46394.1 | -
rxn01509_c0: ATP:(d)GMP phosphotransferase | ATP + H+ + dGMP <=> ADP + dGDP | cytosol | 2.7.4.12, 2.7.4.8 | EOT46567.1 | -
rxn00132_c0: Adenosine 5'-monophosphate phosphohydrolase | H2O + AMP => Phosphate + Adenosine | cytosol | 3.1.3.5 | EOT45897.1 | -
rxn01137_c0: Adenosine aminohydrolase | H2O + H+ + Adenosine => NH3 + Inosine | cytosol | 3.5.4.4 | EOT48704.1 | -
rxn00775_c0: ADPribose ribophosphohydrolase | ADPribose + H2O => AMP + 2 H+ + ribose-5-phosphate | cytosol | 3.6.1.-, 3.6.1.13, 3.6.1.21 | EOT49503.1 | -
rxn05231_c0: 2'-Deoxyadenosine 5'-diphosphate:oxidized-thioredoxin 2'-oxidoreductase | ADP + trdrd => H2O + dADP + trdox | cytosol | 1.17.4.1 | EOT47197.1 and EOT47181.1 and EOT47196.1 | -
rxn00304_c0: GTP:pyruvate 2-O-phosphotransferase | Pyruvate + GTP => GDP + Phosphoenolpyruvate + H+ | cytosol | 2.7.1.40 | EOT51296.1 | -
rxn00303_c0: ATP:GTP 3'-diphosphotransferase | ATP + GTP => Guanosine 5'-triphosphate,3'-diphosphate + AMP + 2 H+ | cytosol | 2.7.6.5 | EOT51473.1 or EOT49529.1 | -
rxn00065_c0: ATP diphosphate-lyase (cyclizing; 3',5'-cyclic-AMP-forming) | ATP => cAMP + PPi + H+ | cytosol | 4.6.1.1 | EOT51474.1 | -
rxn00241_c0: GTP phosphohydrolase (vesicle-releasing) | H2O + GTP => Phosphate + GDP + H+ | cytosol | 3.6.1.15, 3.6.1.5, 3.6.5.1 | EOT45272.1 | -
rxn05233_c0: 2'-Deoxyguanosine 5'-diphosphate:oxidized-thioredoxin 2'-oxidoreductase | GDP + trdrd => H2O + dGDP + trdox | cytosol | 1.17.4.1 | EOT47112.1 or (EOT47197.1 and EOT47181.1 and EOT47196.1) | -
rxn02518_c0: 2'-Deoxyinosine-5'-triphosphate pyrophosphohydrolase | dITP + H2O => dIMP + PPi + 2 H+ | cytosol | 3.6.1.-, 3.6.1.19 | EOT47711.1 | -
rxn05232_c0: 2'-Deoxyadenosine 5'-triphosphate:oxydized-thioredoxin 2'-oxidoreductase | ATP + trdrd => H2O + dATP + trdox | cytosol | 1.17.4.2 | EOT51432.1 | -
rxn04457_c0: rxn04457 | 5-Hydroxy-2-oxo-4-ureido-2,5-dihydro-1H-imidazole-5-carboxylate => (R)-Allantoin + CO2 | cytosol | - | - | -
rxn00237_c0: ATP:GDP phosphotransferase | ATP + GDP => ADP + GTP | cytosol | 2.7.4.6 | - | -
rxn01445_c0: 2'-Deoxyguanosine 5'-monophosphate phosphohydrolase | dGMP + H2O => Deoxyguanosine + Phosphate | cytosol | 3.1.3.5 | EOT45897.1 | -
rxn01444_c0: ATP:deoxyguanosine 5'-phosphotransferase | ATP + Deoxyguanosine => ADP + H+ + dGMP | cytosol | 2.7.1.113 | EOT48683.1 and EOT48683.1 | -
rxn01508_c0: ATP:deoxyadenosine 5'-phosphotransferase | ATP + Deoxyadenosine => dAMP + ADP + H+ | cytosol | 2.7.1.76 | EOT48683.1 and EOT48683.1 | -
rxn01507_c0: 2'-Deoxyadenosine 5'-monophosphate phosphohydrolase | H2O + dAMP => Phosphate + Deoxyadenosine | cytosol | 3.1.3.5 | EOT45897.1 | -
rxn01858_c0: Deoxyadenosine aminohydrolase | H2O + H+ + Deoxyadenosine => NH3 + Deoxyinosine | cytosol | 3.5.4.4 | EOT48704.1 | -